Methionine Metabolism in Streptomyces coelicolor A3(2)
Subsystem of Sco-GEM (hongzhonglu/AlphaGEM), a genome-scale metabolic model of Streptomyces coelicolor A3(2). It holds 20 reactions and 18 genes.
The model file names no subsystems; reactions are grouped by the subsystem or pathway that their identifiers have in BiGG, VMH, KEGG or MetaCyc, so a group may be only a fragment of its pathway.

reaction | equation | compartment | EC | gene rule | PMID
O-acetylhomoserine (thiol)-lyase | O-Acetyl-L-homoserine + Hydrogen sulfide -> Acetate + H+ + L-Homocysteine | cytoplasm | 2.5.1.49 | SCO1294 or metB [SCO4958] | -
adenosylhomocysteinase | S-Adenosyl-L-homocysteine + H2O <-> Adenosine + L-Homocysteine | cytoplasm | 3.3.1.1 | sahH [SCO3023] | -
cystathionine beta-synthase | L-Homocysteine + L-Serine <-> L-Cystathionine + H2O | cytoplasm | 4.2.1.22 | SCO3077 | -
cystathionine g-lyase | L-Cystathionine + H2O -> 2-Oxobutanoate + L-Cysteine + Ammonium | cytoplasm | 4.4.1.1 | cysA [SCO3920] | -
cystathionine gamma-synthase | O-Acetyl-L-homoserine + L-Cysteine -> Acetate + L-Cystathionine + H+ | cytoplasm | 2.5.1.48 | SCO1294 or metB [SCO4958] | -
cystathionine b-lyase | L-Cystathionine + H2O -> L-Homocysteine + Ammonium + Pyruvate | cytoplasm | 4.4.1.8 | malY [SCO0435] or SCO0731 | -
homocysteine S-methyltransferase | S-Adenosyl-L-methionine + L-Homocysteine -> S-Adenosyl-L-homocysteine + H+ + L-Methionine | cytoplasm | 2.1.1.10 | mmuM [SCO6137] | -
S-adenosyl-L-methionine:DNA (cytosine-5-)-methyltransferase | S-Adenosyl-L-methionine + DNA cytosine <-> S-Adenosyl-L-homocysteine + DNA 5-methylcytosine + H+ | cytoplasm | 2.1.1.37 | SCO6844 | -
RXN-14147 | 2-Oxoglutarate + L-Methionine <-> 4-(methylthio)-2-oxobutanoate + L-Glutamate | cytoplasm | 2.6.1.57 | SCO5136 | -
methionine adenosyltransferase | ATP + H2O + L-Methionine -> S-Adenosyl-L-methionine + Phosphate + Diphosphate | cytoplasm | 2.5.1.6 | metK [SCO1476] | -
methionine oxidation (spontaneous) | Hydrogen peroxide + L-Methionine -> H2O + L-Methionine Sulfoxide | cytoplasm | - | none (spontaneous) | -
L-methionine-S-oxide reductase | L-Methionine Sulfoxide + Reduced thioredoxin -> H2O + L-Methionine + Oxidized thioredoxin | cytoplasm | 1.8.4.5 | (msrA [SCO4956] and trxA2 [SCO0885]) or (msrA [SCO4956] and trxA [SCO3889]) or (msrA [SCO4956] and SCO5419) or (msrA [SCO4956] and trxA2 [SCO5438]) | -
methionine oxidation 2 (spontaneous) | Hydrogen peroxide + L-Methionine -> H2O + L-methionine-R-sulfoxide | cytoplasm | - | none (spontaneous) | -
L-methionine-R-sulfoxide reductase | L-methionine-R-sulfoxide + Reduced thioredoxin -> H2O + L-Methionine + Oxidized thioredoxin | cytoplasm | 1.8.4.14 | (SCO6061 and trxA2 [SCO0885]) or (SCO6061 and trxA [SCO3889]) or (SCO6061 and SCO5419) or (SCO6061 and trxA2 [SCO5438]) | -
methionine synthase | 5-Methyltetrahydrofolate + L-Homocysteine <-> H+ + L-Methionine + 5,6,7,8-Tetrahydrofolate | cytoplasm | 2.1.1.13 | SCO1657 | -
5-methyltetrahydropteroyltriglutamate-homocysteine S-methyltransferase | L-Homocysteine + 5-Methyltetrahydropteroyltri-L-glutamate -> Tetrahydropteroyltri-L-glutamate + L-Methionine | cytoplasm | 2.1.1.14 | metE [SCO0985] | -
O-succinylhomoserine lyase (L-cysteine) | L-Cysteine + O-Succinyl-L-homoserine -> L-Cystathionine + H+ + Succinate | cytoplasm | 2.5.1.48 | SCO1294 or metB [SCO4958] | -
homoserine O-succinyltransferase | L-Homoserine + Succinyl-CoA <-> CoA + O-Succinyl-L-homoserine | cytoplasm | 2.3.1.46 | - | -
O-succinylhomoserine lyase (H2S) | Hydrogen sulfide + O-Succinyl-L-homoserine -> H+ + L-Homocysteine + Succinate | cytoplasm | 2.5.1.48 | SCO1294 or metB [SCO4958] | -
O-succinylhomoserine lyase (elimination) | H2O + O-Succinyl-L-homoserine -> 2-Oxobutanoate + H+ + Ammonium + Succinate | cytoplasm | 2.5.1.48 | SCO1294 or metB [SCO4958] | -

Genes: sahH, SCO1294, metB, SCO5136, cysA, malY, SCO0731, SCO3077, SCO6844, mmuM, metK, SCO1657, msrA, trxA2, trxA, SCO5419, SCO6061, metE